One subsystem of m9-EX_gal_e10.0-EX_thm_e20.0Context_Model (extrevaro/e-merlin), a genome-scale metabolic model of Escherichia coli str. K-12 substr. MG1655: 9 reactions and 10 genes.
The model file names no subsystems; reactions are grouped by the subsystem or pathway that their identifiers have in BiGG, VMH, KEGG or MetaCyc, so a group may be only a fragment of its pathway.

reaction | equation | compartment | EC | gene rule | PMID
N-acetylglucosamine kinase | N-Acetyl-D-glucosamine + ATP C10H12N5O13P3 => N-Acetyl-D-glucosamine 6-phosphate + ADP C10H12N5O10P2 + H+ | cytosol | 2.7.1.59 | nagK | -
D-alanine-D-alanine dipeptidase | D-Alanyl-D-alanine + H2O => 2 D-Alanine | cytosol | 3.4.13.22 | ddpX | -
1,6-anhydrous-N-Acetylmuramate kinase | 1,6-anhydrous-N-Acetylmuramate + ATP C10H12N5O13P3 + H2O => N-acetylmuramate 6-phosphate + ADP C10H12N5O10P2 + H+ | cytosol | - | anmK | -
L-alanyl-gamma-L-glutamate peptidase | L-alanine-L-glutamate + H2O => L-Alanine + L-Glutamate | cytosol | 3.4.13.18 | pepD | -
Murein L,D-endopeptidase (murein3px3p) (periplasm) | H2O + Two disacharide linked murein units, tripeptide crosslinked tripeptide (A2pm->A2pm) (middle of chain) => Two linked disacharide tripeptide murein units (uncrosslinked, middle of chain) | periplasm | - | - | -
Murein lytic transglycosylase (murein3p3p) (periplasm) | Two linked disacharide tripeptide murein units (uncrosslinked, middle of chain) => 2 N-Acetyl-D-glucosamine(anhydrous)N-Acetylmuramyl-tripeptide | periplasm | - | emtA or mltF or mltB or mltA or mltC or slt | -
Murein lytic transglycosylase (murein4p4p) (periplasm) | Two linked disacharide tetrapeptide murein units (uncrosslinked, middle of chain) => 2 N-Acetyl-D-glucosamine(anhydrous)N-Acetylmuramyl-tetrapeptide | periplasm | - | emtA or mltF or mltB or mltA or mltC or slt | -
Murein lytic transglycosylase (murein4p3p) (periplasm) | Two linked disacharide tetrapeptide and tripeptide murein units (uncrosslinked, middle of chain) => N-Acetyl-D-glucosamine(anhydrous)N-Acetylmuramyl-tripeptide + N-Acetyl-D-glucosamine(anhydrous)N-Acetylmuramyl-tetrapeptide | periplasm | - | emtA or mltF or mltB or mltA or mltC or slt | -
Murein lytic transglycosylase (murein4px4p4p) (periplasm) | Three disacharide linked murein units (tetrapeptide crosslinked tetrapeptide (A2pm->D-ala), one uncrosslinked tetrapaptide) (middle of chain) => N-Acetyl-D-glucosamine(anhydrous)N-Acetylmuramyl-tetrapeptide + Two disacharide linked murein units, tetrapeptide corsslinked tetrapeptide (A2pm->D-ala) (middle of chain) | periplasm | - | emtA or mltF or mltB or mltA or mltC or slt | -

Genes: nagK, ddpX, anmK, pepD, emtA, mltF, mltB, mltA, mltC, slt

Subsystem: Murein Recycling